EMBL GEMs Streptococcus agalactiae 2603V R: Carbohydrates and related molecules
Organism: Streptococcus agalactiae 2603V R
6 reactions and 3 genes.
The model file names no subsystems; reactions are grouped by the subsystem or pathway that their identifiers have in BiGG, VMH, KEGG or MetaCyc, so a group may be only a fragment of its pathway.

1. Arabinose reductase (ARABRr), EC 1.1.1.2, 1.1.1.21
   L-Arabinose + H+ + NADPH ⇌ NADP+ + L Arabinitol  (cytosol)
   Genes: NP_688470.1

2. Beta glucosidase  cellobiose (BG_CELLB), EC 3.2.1.21, 3.2.1.74
   H2O + Cellobiose → 2 D-Glucose  (extracellular space)
   Genes: NP_687806.1

3. Beta glucosidase  methyl alpha D glucoside (BG_MADG), EC 3.2.1.21
   H2O + Alpha Methyl D glucoside → D-Glucose + Methanol  (extracellular space)
   Genes: NP_687806.1

4. Beta glucosidase (BG_MBDG), EC 3.2.1.21
   H2O + Beta Methylglucoside → D-Glucose + Methanol  (extracellular space)
   Genes: NP_687806.1

5. Inositol catabolic reactions  lumped (INSCR)
   ATP + 2-Inosose → ADP + Dihydroxyacetone phosphate + 2 H+ + Malonate semialdehyde  (cytosol)

6. Maltodextrin glucosidase  dextrin (MLTG6)
   2 H2O + Dextrin → 2 D-Glucose  (cytosol)
   Genes: NP_688913.1

Genes: NP_688470.1, NP_687806.1, NP_688913.1